Lactobacillus helveticus DPC 4571 (Tjmoutinho/Lactobacillus): Folate biosynthesis
Organism: Lactobacillus helveticus DPC 4571
12 reactions and 6 genes.
The model file names no subsystems; reactions are grouped by the subsystem or pathway that their identifiers have in BiGG, VMH, KEGG or MetaCyc, so a group may be only a fragment of its pathway.

1. GTP 8,9-hydrolase (rxn00302_c), EC 3.5.4.16
   H2O + GTP -> Formamidopyrimidine nucleoside triphosphate  (cytosol)
   Genes: 405566_._6_._peg_._1266

2. formamidopyrimidine nucleoside triphosphate amidohydrolase (rxn03419_c), EC 3.5.4.16
   H2O + Formamidopyrimidine nucleoside triphosphate <-> Formate + H+ + 2,5-Diaminopyrimidine nucleoside triphosphate  (cytosol)
   Genes: 405566_._6_._peg_._1266

3. 2,5-Diaminopyrimidine nucleoside triphosphate mutase (rxn03421_c), EC 3.5.4.16
   2,5-Diaminopyrimidine nucleoside triphosphate <-> 2,5-Diamino-6-(5'-triphosphoryl-3',4'-trihydroxy-2'-oxopentyl)- amino-4-oxopyrimidine  (cytosol)
   Genes: 405566_._6_._peg_._1266

4. 2-Amino-4-hydroxy-6-(erythro-1,2,3-trihydroxypropyl) dihydropteridine triphosphate hydrolase (rxn03174_c), EC 3.5.4.16
   2,5-Diamino-6-(5'-triphosphoryl-3',4'-trihydroxy-2'-oxopentyl)- amino-4-oxopyrimidine -> H2O + 7,8-Dihydroneopterin 3'-triphosphate  (cytosol)
   Genes: 405566_._6_._peg_._1266

5. Dihydroneopterin triphosphate pyrophosphatase (rxn03173_c), EC 3.6.1.-, 3.6.1.67
   H2O + 7,8-Dihydroneopterin 3'-triphosphate -> PPi + 2 H+ + Dihydroneopterin phosphate  (cytosol)
   Genes: 405566_._6_._peg_._1269

6. Dihydroneopterin monophosphate dephosphorylase (rxn03168_c), EC 3.6.1.-
   H2O + Dihydroneopterin phosphate -> Phosphate + Dihydroneopterin  (cytosol)
   Genes: 405566_._6_._peg_._1269

7. 2-amino-4-hydroxy-6-(D-erythro-1,2,3-trihydroxypropyl)-7,8-dihydropteridine glycolaldehyde-lyase (rxn02504_c), EC 4.1.2.25
   Dihydroneopterin <-> Glycolaldehyde + 6-hydroxymethyl dihydropterin  (cytosol)
   Genes: 405566_._6_._peg_._1265

8. ATP:2-amino-4-hydroxy-6-hydroxymethyl-7,8-dihydropteridine 6'-pyrophosphotransferase (rxn02503_c), EC 2.7.6.3
   ATP + 6-hydroxymethyl dihydropterin <-> AMP + H+ + 2-Amino-4-hydroxy-6-hydroxymethyl-7-8-dihydropteridinediphosphate  (cytosol)
   Genes: 405566_._6_._peg_._1266

9. 2-amino-4-hydroxy-6-hydroxymethyl-7,8-dihydropteridine-diphosphate:4-aminobenzoate 2-amino-4-hydroxydihydropteridine-6-methenyltransferase (rxn02201_c), EC 2.5.1.15
   ABEE + 2-Amino-4-hydroxy-6-hydroxymethyl-7-8-dihydropteridinediphosphate -> PPi + H+ + Dihydropteroate  (cytosol)
   Genes: 405566_._6_._peg_._1268

10. 2-amino-4-hydroxy-6-hydroxymethyl-7,8-dihydropteridine:4-aminobenzoate 2-amino-4-hydroxydihydropteridine-6-methenyltransferase (rxn02200_c), EC 2.5.1.15
   ABEE + 6-hydroxymethyl dihydropterin <-> H2O + Dihydropteroate  (cytosol)
   Genes: 405566_._6_._peg_._1268

11. 7,8-dihydropteroate:L-glutamate ligase (ADP-forming) (rxn01603_c), EC 6.3.2.12, 6.3.2.17
   ATP + L-Glutamate + Dihydropteroate -> ADP + Phosphate + H+ + Dihydrofolate  (cytosol)
   Genes: (405566_._6_._peg_._1267 or 405566_._6_._peg_._880) and (405566_._6_._peg_._1267 or 405566_._6_._peg_._880)

12. Tetrahydrofolate:L-glutamate gamma-ligase (ADP-forming) (rxn00689_c), EC 6.3.2.17
   ATP + L-Glutamate + Tetrahydrofolate -> ADP + Phosphate + H+ + THF-L-glutamate  (cytosol)
   Genes: (405566_._6_._peg_._1267 or 405566_._6_._peg_._880) and (405566_._6_._peg_._1267 or 405566_._6_._peg_._880)